One subsystem of Path2Models BMID000000140335, a genome-scale metabolic model of Prochlorococcus marinus (strain SARG / CCMP1375 / SS120): 1 reaction and 1 gene.
The model assigns no subsystems; reactions are grouped by the KEGG pathway of their KEGG reaction, so a group may be only a fragment of its pathway. Arrows are two-way because the pipeline did not curate directions.

reaction | equation | compartment | EC | gene rule | PMID
dTDPglucose 4,6-hydro-lyase | H2O + dTDP-4-dehydro-6-deoxy-alpha-D-glucose ⇌ dTDP-alpha-D-glucose | intracellular | 4.2.1.46 | Pro1313 | -

Subsystem: Biosynthesis of vancomycin group antibiotics